bin17.fa_assembly.RAST.mdl (vicru93/Community-scale-metabolic-modelling-in-AD): Nucleotide Salvage Pathway
Organism: an organism or community that the file does not name
4 reactions and 2 genes.
The model file names no subsystems; reactions are grouped by the subsystem or pathway that their identifiers have in BiGG, VMH, KEGG or MetaCyc, so a group may be only a fragment of its pathway.

1. Nucleoside triphosphate pyrophosphorylase (dttp), EC 3.6.1.-
   H2O + TTP → PPi + 2 H+ + dTMP  (cytosol)
   Genes: bin17.fa_assembly.RAST.CDS.1506 and bin17.fa_assembly.RAST.CDS.1506_mRNA

2. ATP aminohydrolase, EC 3.5.4.18
   H2O + ATP + H+ → NH3 + ITP  (cytosol)

3. ribonucleoside-diphosphate reductase (ADP) (glutaredoxin)
   glutaredoxin (oxidized) + H2O + dADP → glutaredoxin (reduced) + ADP  (cytosol)

4. ribonucleoside-diphosphate reductase (CDP) (glutaredoxin)
   CDP + glutaredoxin (reduced) → H2O + dCDP + glutaredoxin (oxidized)  (cytosol)